Lachnobacterium_bovis_NK4B19_[LacbovNK4B19_FD]-draft (thh32/MiMiC2): oleate beta-oxidation
Organism: Lachnobacterium bovis NK4B19
112 reactions and 5 genes.

1. Butanoate:CoA ligase (AMP-forming) (rxn00873_c0), EC 6.2.1.3
   ATP + CoA + Butyrate -> PPi + H+ + AMP + Butyryl-CoA  (cytosol)
   KEGG R01176; MetaNetX MNXR106852

2. butanoyl-CoA:acetyl-CoA C-butanoyltransferase (rxn00874_c0), EC 2.3.1.16
   Acetyl-CoA + Butyryl-CoA <-> CoA + 3-Oxohexanoyl-CoA  (cytosol)
   Genes: scaffold00006_21647_20463
   KEGG R01177; MetaNetX MNXR95196

3. (S)-Hydroxyhexanoyl-CoA:NAD+ oxidoreductase (rxn03249_c0), EC 1.1.1.35
   NAD + (S)-Hydroxyhexanoyl-CoA <-> H+ + NADH + 3-Oxohexanoyl-CoA  (cytosol)
   Genes: scaffold00006_20334_19495
   KEGG R04748; MetaNetX MNXR100543

4. Palmitate:CoA ligase (AMP-forming) (rxn00947_c0), EC 6.2.1.3
   ATP + CoA + Palmitate -> PPi + H+ + AMP + Palmitoyl-CoA  (cytosol)
   KEGG R01280; MetaNetX MNXR99153

5. Palmitoyl-CoA:oxygen 2-oxidoreductase (rxn00946_c0), EC 1.3.8.8
   H+ + FAD + Palmitoyl-CoA -> FADH2 + (2E)-Hexadecenoyl-CoA  (cytosol)
   KEGG R01279; MetaNetX MNXR95301

6. (S)-3-Hydroxyhexadecanoyl-CoA hydro-lyase (rxn03240_c0), EC 4.2.1.17
   (S)-3-Hydroxyhexadecanoyl-CoA <-> H2O + (2E)-Hexadecenoyl-CoA  (cytosol)
   Genes: scaffold00006_20334_19495 and scaffold00029_26663_27433
   KEGG R04738; MetaNetX MNXR97892

7. (S)-3-Hydroxybutanoyl-CoA:NAD+ oxidoreductase (rxn01451_c0), EC 1.1.1.35
   NAD + (S)-3-Hydroxybutyryl-CoA <-> H+ + NADH + Acetoacetyl-CoA  (cytosol)
   Genes: scaffold00006_20334_19495
   KEGG R01975; MetaNetX MNXR100541

8. Acetyl-CoA:acetyl-CoA C-acetyltransferase (rxn00178_c0), EC 2.3.1.16, 2.3.1.9
   2 Acetyl-CoA <-> CoA + Acetoacetyl-CoA  (cytosol)
   Genes: scaffold00006_21647_20463
   KEGG R00238; MetaNetX MNXR95194

9. 2-Methylpropanoyl-CoA:oxygen 2,3-oxidoreductase (rxn01923_c0), EC 1.3.8.1
   O2 + 2 Isobutyryl-CoA -> 2 H2O + 2 Methacrylyl-CoA  (cytosol)
   Genes: scaffold00006_17399_16413 and scaffold00006_19454_18303

10. (S)-3-Hydroxyisobutyryl-CoA hydro-lyase (rxn02949_c0), EC 4.2.1.17
   H2O + Methacrylyl-CoA <-> (S)-3-Hydroxyisobutyryl-CoA  (cytosol)
   Genes: scaffold00006_20334_19495 and scaffold00029_26663_27433
   MetaNetX MNXR97885

11. Enoyl-CoA hydratase (rxn11152_c0), EC 4.2.1.17
   H2O + H+ + Methacrylyl-CoA <-> 3-Hydroxyisobutyryl-CoA  (cytosol)
   Genes: scaffold00006_20334_19495 and scaffold00029_26663_27433

12. (S)-3-Hydroxybutanoyl-CoA hydro-lyase (rxn02167_c0), EC 4.2.1.55
   (S)-3-Hydroxybutyryl-CoA <-> H2O + Crotonyl-CoA  (cytosol)
   KEGG R03026; MetaNetX MNXR97883

13. Butanoyl-CoA:oxygen 2-oxidoreductase (rxn00872_c0), EC 1.3.8.1
   Crotonyl-CoA + FADH2 -> H+ + FAD + Butyryl-CoA  (cytosol)
   Genes: scaffold00006_17399_16413 and scaffold00006_19454_18303
   KEGG R01175; MetaNetX MNXR95302

14. (3R)-3-Hydroxybutanoyl-CoA hydro-lyase (rxn02168_c0), EC 4.2.1.55
   (R)-3-Hydroxybutanoyl-CoA <-> H2O + Crotonyl-CoA  (cytosol)
   KEGG R03027; MetaNetX MNXR107898

15. rxn03874 (rxn03874_c0), EC 4.2.1.55
   H2O + H+ + Crotonyl-CoA <-> 3-Hydroxybutanoyl-CoA  (cytosol)
   KEGG R05595; MetaNetX MNXR109706

16. 3-Hydroxypropionyl-CoA hydro-lyase (rxn02181_c0), EC 4.2.1.17
   3-Hydroxypropanoyl-CoA <-> H2O + Acrylyl-CoA  (cytosol)
   Genes: scaffold00006_20334_19495 and scaffold00029_26663_27433
   KEGG R03045; MetaNetX MNXR100691

17. (S)-2-methylbutanoyl-CoA:oxygen 2,3-oxidoreductase (rxn02268_c0), EC 1.3.8.1
   O2 + 2 2-Methylbutyryl-CoA -> 2 H2O + 2 Tiglyl-CoA  (cytosol)
   Genes: scaffold00006_17399_16413 and scaffold00006_19454_18303

18. (2S,3S)-3-Hydroxy-2-methylbutanoyl-CoA hydro-liase (rxn02934_c0), EC 4.2.1.17
   2-methyl-3-hydroxy-butyryl-CoA <-> H2O + Tiglyl-CoA  (cytosol)
   Genes: scaffold00006_20334_19495 and scaffold00029_26663_27433
   KEGG R04204; MetaNetX MNXR97894

19. Enoyl-CoA-hydratase-1 (rxn13450_c0), EC 4.2.1.17
   H2O + H+ + Tiglyl-CoA <-> 3-Hydroxy-2-methyl-butyryl-CoA  (cytosol)
   Genes: scaffold00006_20334_19495 and scaffold00029_26663_27433

20. 3-cis-Dodecenoyl-CoA delta3-cis-delta2-trans-isomerase (rxn02869_c0), EC 5.3.3.8
   (3Z)-Dodecenoyl-CoA <-> H+ + (2E)-Dodecenoyl-CoA  (cytosol)
   Genes: scaffold00006_20334_19495
   KEGG R04100; MetaNetX MNXR108657

21. Lauroyl-CoA:(acceptor) 2,3-oxidoreductase (rxn02720_c0), EC 1.3.8.8
   H+ + FAD + Lauroyl-CoA <-> FADH2 + (2E)-Dodecenoyl-CoA  (cytosol)
   KEGG R03857; MetaNetX MNXR95299

22. (S)-3-Hydroxydodecanoyl-CoA hydro-lyase (rxn02911_c0), EC 4.2.1.17
   (S)-3-Hydroxydodecanoyl-CoA <-> H2O + (2E)-Dodecenoyl-CoA  (cytosol)
   Genes: scaffold00006_20334_19495 and scaffold00029_26663_27433
   KEGG R04170; MetaNetX MNXR97890

23. 3-Hydroxyisopentyl-CoA hydro-lyase (rxn02888_c0), EC 4.2.1.17
   3-Hydroxyisovaleryl-CoA <-> H2O + H+ + Dimethylacryloyl-CoA  (cytosol)
   Genes: scaffold00006_20334_19495 and scaffold00029_26663_27433
   KEGG R04137; MetaNetX MNXR97882

24. 3-methylcrotonyl-CoA:acetyl-CoA C-acyltransferase (rxn07884_c0), EC 2.3.1.16
   CoA + 5-Methyl-3-oxo-4-hexenoyl-CoA <-> H+ + Acetyl-CoA + Dimethylacryloyl-CoA  (cytosol)
   Genes: scaffold00006_21647_20463
   KEGG R08095; MetaNetX MNXR111674

25. acetyl-CoA:propanoyl-CoA 2-C-acetyltransferase (rxn00676_c0), EC 2.3.1.16
   Acetyl-CoA + Propionyl-CoA <-> CoA + 2-Methylacetoacetyl-CoA  (cytosol)
   Genes: scaffold00006_21647_20463
   KEGG R00927; MetaNetX MNXR95195

26. Octanoyl-CoA:acetyl-CoA C-acyltransferase (rxn02680_c0), EC 2.3.1.16
   Acetyl-CoA + Octanoyl-CoA <-> CoA + 3-Oxodecanoyl-CoA  (cytosol)
   Genes: scaffold00006_21647_20463
   KEGG R03778; MetaNetX MNXR95198

27. (S)-Hydroxydecanoyl-CoA:NAD+ oxidoreductase (rxn03244_c0), EC 1.1.1.35
   NAD + (S)-Hydroxydecanoyl-CoA <-> H+ + NADH + 3-Oxodecanoyl-CoA  (cytosol)
   Genes: scaffold00006_20334_19495
   KEGG R04743; MetaNetX MNXR100545

28. myristoyl-CoA:acetylCoA C-myristoyltransferase (rxn02804_c0), EC 2.3.1.16
   Acetyl-CoA + Myristoyl-CoA <-> CoA + 3-Oxopalmitoyl-CoA  (cytosol)
   Genes: scaffold00006_21647_20463
   KEGG R03991; MetaNetX MNXR95203

29. (S)-3-Hydroxyhexadecanoyl-CoA:NAD+ oxidoreductase (rxn03239_c0), EC 1.1.1.35
   NAD + (S)-3-Hydroxyhexadecanoyl-CoA <-> H+ + NADH + 3-Oxopalmitoyl-CoA  (cytosol)
   Genes: scaffold00006_20334_19495
   KEGG R04737; MetaNetX MNXR100548

30. Decanoyl-CoA:acetyl-CoA C-acyltransferase (rxn03243_c0), EC 2.3.1.16
   Acetyl-CoA + Decanoyl-CoA <-> CoA + 3-Oxododecanoyl-CoA  (cytosol)
   Genes: scaffold00006_21647_20463
   KEGG R04742; MetaNetX MNXR95200

31. (S)-3-Hydroxydodecanoyl-CoA:NAD+ oxidoreductase (rxn03242_c0), EC 1.1.1.35
   NAD + (S)-3-Hydroxydodecanoyl-CoA <-> H+ + NADH + 3-Oxododecanoyl-CoA  (cytosol)
   Genes: scaffold00006_20334_19495
   KEGG R04741; MetaNetX MNXR100546

32. Hexanoyl-CoA:acetyl-CoA C-acyltransferase (rxn03248_c0), EC 2.3.1.16
   Acetyl-CoA + Hexanoyl-CoA <-> CoA + 3-Oxooctanoyl-CoA  (cytosol)
   Genes: scaffold00006_21647_20463
   KEGG R04747; MetaNetX MNXR109092

33. (S)-Hydroxyoctanoyl-CoA:NAD+ oxidoreductase (rxn03246_c0), EC 1.1.1.35
   NAD + (S)-Hydroxyoctanoyl-CoA <-> H+ + NADH + 3-Oxooctanoyl-CoA  (cytosol)
   Genes: scaffold00006_20334_19495
   KEGG R04745; MetaNetX MNXR100544

34. rxn03796 (rxn03796_c0), EC 2.3.1.16
   CoA + Benzoyl acetyl-CoA <-> H+ + Acetyl-CoA + Benzoyl-CoA  (cytosol)
   Genes: scaffold00006_21647_20463
   KEGG R05506; MetaNetX MNXR109642

35. Acyl-CoA:acetyl-CoA C-acyltransferase (rxn05831_c0), EC 2.3.1.16
   Acetyl-CoA + Acyl-CoA <-> CoA + 3-Oxoacyl-CoA  (cytosol)
   Genes: scaffold00006_21647_20463
   KEGG R00391; MetaNetX MNXR100928

36. (3S)-3-Hydroxyacyl-CoA:NAD+ oxidoreductase (rxn06037_c0), EC 1.1.1.35
   NAD + (S)-3-Hydroxyacyl-CoA <-> H+ + NADH + 3-Oxoacyl-CoA  (cytosol)
   Genes: scaffold00006_20334_19495
   KEGG R01778; MetaNetX MNXR100551

37. Lauroyl-CoA:acetyl-CoA C-acyltransferase (rxn06510_c0), EC 2.3.1.16
   Acetyl-CoA + Lauroyl-CoA <-> CoA + 3-Oxotetradecanoyl-CoA  (cytosol)
   Genes: scaffold00006_21647_20463
   KEGG R03858; MetaNetX MNXR95201

38. (S)-3-Hydroxytetradecanoyl-CoA:NAD+ oxidoreductase (rxn06777_c0), EC 1.1.1.35
   H+ + NADH + 3-Oxotetradecanoyl-CoA -> NAD + (S)-3-Hydroxytetradecanoyl-CoA  (cytosol)
   Genes: scaffold00006_20334_19495
   KEGG R04739; MetaNetX MNXR100547

39. (S)-3-Hydroxytetradecanoyl-CoA hydro-lyase (rxn03241_c0), EC 4.2.1.17
   (S)-3-Hydroxytetradecanoyl-CoA <-> H2O + (2E)-Tetradecenoyl-CoA  (cytosol)
   Genes: scaffold00006_20334_19495 and scaffold00029_26663_27433
   KEGG R04740; MetaNetX MNXR97891

40. Tetradecanoyl-CoA:(acceptor) 2,3-oxidoreductase (rxn02803_c0), EC 1.3.8.8
   H+ + FAD + Myristoyl-CoA <-> FADH2 + (2E)-Tetradecenoyl-CoA  (cytosol)
   KEGG R03990; MetaNetX MNXR95300

41. rxn07681 (rxn07681_c0), EC 2.3.1.16
   Acetyl-CoA + OPC6-CoA <-> CoA + 3-Oxo-OPC8-CoA  (cytosol)
   Genes: scaffold00006_21647_20463
   KEGG R07891; MetaNetX MNXR111474

42. rxn07680 (rxn07680_c0), EC 1.1.1.35
   NAD + 3-Hydroxy-OPC8-CoA <-> H+ + NADH + 3-Oxo-OPC8-CoA  (cytosol)
   Genes: scaffold00006_20334_19495
   KEGG R07890; MetaNetX MNXR111473

43. rxn07685 (rxn07685_c0), EC 2.3.1.16
   Acetyl-CoA + OPC4-CoA <-> CoA + 3-Oxo-OPC6-CoA  (cytosol)
   Genes: scaffold00006_21647_20463
   KEGG R07895; MetaNetX MNXR111478

44. rxn07684 (rxn07684_c0), EC 1.1.1.35
   NAD + 3-Hydroxy-OPC6-CoA <-> H+ + NADH + 3-Oxo-OPC6-CoA  (cytosol)
   Genes: scaffold00006_20334_19495
   KEGG R07894; MetaNetX MNXR111477

45. rxn07689 (rxn07689_c0), EC 2.3.1.16
   Acetyl-CoA + (+)-7-Isojasmonic acid CoA <-> CoA + 3-Oxo-OPC4-CoA  (cytosol)
   Genes: scaffold00006_21647_20463
   KEGG R07899; MetaNetX MNXR111482

46. rxn07688 (rxn07688_c0), EC 1.1.1.35
   NAD + 3-Hydroxy-OPC4-CoA <-> H+ + NADH + 3-Oxo-OPC4-CoA  (cytosol)
   Genes: scaffold00006_20334_19495
   KEGG R07898; MetaNetX MNXR111481

47. rxn07727 (rxn07727_c0), EC 2.3.1.16
   Acetyl-CoA + (4Z,7Z,10Z,13Z,16Z,19Z)-Docosahexaenoyl-CoA <-> CoA + (6Z,9Z,12Z,15Z,18Z,21Z)-3-Oxotetracosahexa-6,9,12,15,18,21-enoyl-CoA  (cytosol)
   Genes: scaffold00006_21647_20463
   KEGG R07937; MetaNetX MNXR111520

48. rxn07726 (rxn07726_c0), EC 1.1.1.35, 1.1.1.211
   NAD + (6Z,9Z,12Z,15Z,18Z,21Z)-3-Hydroxytetracosahexa-6,9,12,15,18,21- enoyl-CoA <-> H+ + NADH + (6Z,9Z,12Z,15Z,18Z,21Z)-3-Oxotetracosahexa-6,9,12,15,18,21-enoyl-CoA  (cytosol)
   Genes: scaffold00006_20334_19495
   KEGG R07936; MetaNetX MNXR111519

49. rxn07743 (rxn07743_c0), EC 2.3.1.16
   Acetyl-CoA + (4Z,7Z,10Z,13Z,16Z)-Docosapentaenoyl-CoA <-> CoA + (6Z,9Z,12Z,15Z,18Z)-3-Oxotetracosapenta-6,9,12,15,18-enoyl-CoA  (cytosol)
   Genes: scaffold00006_21647_20463
   KEGG R07953; MetaNetX MNXR111536

50. rxn07742 (rxn07742_c0), EC 1.1.1.35, 1.1.1.211
   NAD + (6Z,9Z,12Z,15Z,18Z)-3-Hydroxytetracosapenta-6,9,12,15,18-enoyl-CoA <-> H+ + NADH + (6Z,9Z,12Z,15Z,18Z)-3-Oxotetracosapenta-6,9,12,15,18-enoyl-CoA  (cytosol)
   Genes: scaffold00006_20334_19495
   KEGG R07952; MetaNetX MNXR111535

51. 7-methyl-3-oxo-6-octenoyl-CoA:acetyl-CoA C-acyltransferase (rxn07880_c0), EC 2.3.1.16
   CoA + 7-Methyl-3-oxo-6-octenoyl-CoA <-> Acetyl-CoA + 5-Methylhex-4-enoyl-CoA  (cytosol)
   Genes: scaffold00006_21647_20463
   KEGG R08091; MetaNetX MNXR111670

52. (S)-Hydroxydecanoyl-CoA hydro-lyase (rxn03245_c0), EC 4.2.1.17
   (S)-Hydroxydecanoyl-CoA <-> H2O + (2E)-Decenoyl-CoA  (cytosol)
   Genes: scaffold00006_20334_19495 and scaffold00029_26663_27433
   KEGG R04744; MetaNetX MNXR97889

53. Decanoyl-CoA:(acceptor) 2,3-oxidoreductase (rxn03253_c0), EC 1.3.8.8
   H+ + FAD + Decanoyl-CoA <-> FADH2 + (2E)-Decenoyl-CoA  (cytosol)
   KEGG R04754; MetaNetX MNXR109095

54. (S)-Hydroxyoctanoyl-CoA hydro-lyase (rxn03247_c0), EC 4.2.1.17
   (S)-Hydroxyoctanoyl-CoA <-> H2O + (2E)-Octenoyl-CoA  (cytosol)
   Genes: scaffold00006_20334_19495 and scaffold00029_26663_27433
   KEGG R04746; MetaNetX MNXR97888

55. Octanoyl-CoA:oxygen 2-oxidoreductase (rxn02679_c0), EC 1.3.8.8
   H+ + FAD + Octanoyl-CoA <-> FADH2 + (2E)-Octenoyl-CoA  (cytosol)
   KEGG R03777; MetaNetX MNXR95304

56. (S)-Hydroxyhexanoyl-CoA hydro-lyase (rxn03250_c0), EC 4.2.1.17
   (S)-Hydroxyhexanoyl-CoA <-> H2O + (2E)-Hexenoyl-CoA  (cytosol)
   Genes: scaffold00006_20334_19495 and scaffold00029_26663_27433
   KEGG R04749; MetaNetX MNXR97886

57. Hexanoyl-CoA:(acceptor) 2,3-oxidoreductase (rxn03251_c0), EC 1.3.8.1
   H+ + FAD + Hexanoyl-CoA <-> FADH2 + (2E)-Hexenoyl-CoA  (cytosol)
   Genes: scaffold00006_17399_16413 and scaffold00006_19454_18303
   KEGG R04751; MetaNetX MNXR109093

58. cis,cis-3,6-Dodecadienoyl-CoA delta3-cis-delta2-trans-isomerase (rxn03254_c0), EC 5.3.3.8
   cis,cis-3,6-Dodecadienoyl-CoA <-> trans,cis-Lauro-2,6-dienoyl-CoA  (cytosol)
   Genes: scaffold00006_20334_19495
   KEGG R04756; MetaNetX MNXR109096

59. 3alpha,7alpha,24-trihydroxy-5beta-cholestanoyl-CoA:NAD+ oxidoreductase (rxn03287_c0), EC 1.1.1.35
   NAD + 3alpha,7alpha,24-Trihydroxy-5beta-cholestanoyl-CoA <-> H+ + NADH + 3alpha,7alpha-Dihydroxy-5beta-24-oxocholestanoyl-CoA  (cytosol)
   Genes: scaffold00006_20334_19495
   KEGG R04810; MetaNetX MNXR109134

60. acetyl-CoA C-acyltransferase, putative / 3-ketoacyl-CoA thiolase, putative (rxn03288_c0), EC 2.3.1.16
   CoA + 3alpha,7alpha-Dihydroxy-5beta-24-oxocholestanoyl-CoA -> Propionyl-CoA + Chenodeoxyglycocholoyl-CoA  (cytosol)
   Genes: scaffold00006_21647_20463

61. 3alpha,7alpha,12alpha,24-tetrahydroxy-5beta-cholestanoyl-CoA:NAD+ oxidoreductase (rxn03289_c0), EC 1.1.1.35
   NAD + 3alpha,7alpha,12alpha,24-Tetrahydroxy-5beta-cholestanoyl-CoA <-> H+ + NADH + 3alpha,7alpha,12alpha-Trihydroxy-5beta-24-oxocholestanoyl-CoA  (cytosol)
   Genes: scaffold00006_20334_19495
   KEGG R04812; MetaNetX MNXR109136

62. 3alpha,7alpha,12alpha,24-tetrahydroxy-5beta-cholestanoyl-CoA:NAD+ oxidoreductase (rxn15495_c0), EC 1.1.1.35
   NAD + (24R,25R)-3alpha,7alpha,12alpha,24-Tetrahydroxy-5beta-cholestan-26- oyl-CoA <-> H+ + NADH + 3alpha,7alpha,12alpha-Trihydroxy-5beta-24-oxocholestanoyl-CoA  (cytosol)
   Genes: scaffold00006_20334_19495

63. (3S)-3-Hydroxyacyl-CoA:NAD+ oxidoreductase (rxn03860_c0), EC 1.1.1.35
   NAD + (Hydroxymethylphenyl)succinyl-CoA <-> H+ + NADH + Benzoylsuccinyl-CoA  (cytosol)
   Genes: scaffold00006_20334_19495
   KEGG R05575; MetaNetX MNXR109693

64. cis-2-Methyl-5-isopropylhexa-2,5-dienoyl-CoA hydro-lyase (rxn04274_c0), EC 4.2.1.17
   H2O + cis-2-Methyl-5-isopropylhexa-2,5-dienoyl-CoA <-> 3-Hydroxy-2,6-dimethyl-5-methylene-heptanoyl-CoA  (cytosol)
   Genes: scaffold00006_20334_19495 and scaffold00029_26663_27433
   KEGG R06411; MetaNetX MNXR110228

65. trans-2-Methyl-5-isopropylhexa-2,5-dienoyl-CoA hydro-lyase (rxn04275_c0), EC 4.2.1.17
   H2O + trans-2-Methyl-5-isopropylhexa-2,5-dienoyl-CoA <-> 3-Hydroxy-2,6-dimethyl-5-methylene-heptanoyl-CoA  (cytosol)
   Genes: scaffold00006_20334_19495 and scaffold00029_26663_27433
   KEGG R06412; MetaNetX MNXR110229

66. (S)-3-hydroxyacyl-CoA:NAD+ oxidoreductase (rxn04750_c0), EC 1.1.1.157
   H+ + NADH + 3-Oxoadipyl-CoA -> NAD + (3S)-3-Hydroxyadipyl-CoA  (cytosol)
   Genes: scaffold00006_20334_19495
   KEGG R06941; MetaNetX MNXR100555

67. (3S)-3-hydroxyacyl-CoA hydro-lyase (rxn04751_c0), EC 4.2.1.17
   H2O + 5-Carboxy-2-pentenoyl-CoA <-> H+ + (3S)-3-Hydroxyadipyl-CoA  (cytosol)
   Genes: scaffold00006_20334_19495 and scaffold00029_26663_27433
   MetaNetX MNXR110666

68. FACOAL140(ISO) (rxn05247_c0), EC 6.2.1.3
   ATP + CoA + fa1 -> PPi + AMP + fa1coa  (cytosol)

69. FACOAL150(anteiso) (rxn05248_c0), EC 6.2.1.3
   ATP + CoA + fa4 -> PPi + AMP + fa4coa  (cytosol)

70. FACOAL150(ISO) (rxn05249_c0), EC 6.2.1.3
   ATP + CoA + fa3 -> PPi + AMP + fa3coa  (cytosol)

71. FACOAL160(ISO) (rxn05250_c0), EC 6.2.1.3
   ATP + CoA + fa6 -> PPi + AMP + fa6coa  (cytosol)

72. FACOAL170(anteiso) (rxn05251_c0), EC 6.2.1.3
   ATP + CoA + fa12 -> PPi + AMP + fa12coa  (cytosol)

73. FACOAL170(ISO) (rxn05252_c0), EC 6.2.1.3
   ATP + CoA + fa11 -> PPi + AMP + fa11coa  (cytosol)

74. acyl-coenzyme A ligase (rxn05736_c0), EC 6.2.1.3
   ATP + CoA + Myristic acid -> PPi + H+ + AMP + Myristoyl-CoA  (cytosol)

75. (3S)-3-Hydroxyacyl-CoA hydro-lyase (rxn06216_c0), EC 4.2.1.17
   (S)-3-Hydroxyacyl-CoA <-> H2O + trans-2-Enoyl-CoA  (cytosol)
   Genes: scaffold00006_20334_19495 and scaffold00029_26663_27433
   KEGG R02685; MetaNetX MNXR107667

76. (3R)-3-Hydroxyacyl-CoA hydro-lyase (rxn06347_c0), EC 4.2.1.17
   (R)-3-Hydroxyacyl-CoA <-> H2O + cis-2,3-Dehydroacyl-CoA  (cytosol)
   Genes: scaffold00006_20334_19495 and scaffold00029_26663_27433
   KEGG R03224; MetaNetX MNXR108030

77. rxn07679 (rxn07679_c0), EC 4.2.1.17
   3-Hydroxy-OPC8-CoA <-> H2O + trans-2-Enoyl-OPC8-CoA  (cytosol)
   Genes: scaffold00006_20334_19495 and scaffold00029_26663_27433
   KEGG R07889; MetaNetX MNXR111472

78. rxn07683 (rxn07683_c0), EC 4.2.1.17
   3-Hydroxy-OPC6-CoA <-> H2O + trans-2-Enoyl-OPC6-CoA  (cytosol)
   Genes: scaffold00006_20334_19495 and scaffold00029_26663_27433
   KEGG R07893; MetaNetX MNXR111476

79. rxn07687 (rxn07687_c0), EC 4.2.1.17
   3-Hydroxy-OPC4-CoA <-> H2O + trans-2-Enoyl-OPC4-CoA  (cytosol)
   Genes: scaffold00006_20334_19495 and scaffold00029_26663_27433
   KEGG R07897; MetaNetX MNXR111480

80. 3-hydroxy-5-methylhex-4-enoyl-CoA hydro-lyase (rxn07882_c0), EC 4.2.1.17
   H2O + (2E)-5-Methylhexa-2,4-dienoyl-CoA <-> 3-Hydroxy-5-methylhex-4-enoyl-CoA  (cytosol)
   Genes: scaffold00006_20334_19495 and scaffold00029_26663_27433
   KEGG R08093; MetaNetX MNXR111672

81. 3-hydroxy-5-methylhex-4-enoyl-CoA:NAD+ oxidoreductase (rxn07883_c0), EC 1.1.1.35
   NAD + 3-Hydroxy-5-methylhex-4-enoyl-CoA <-> H+ + NADH + 5-Methyl-3-oxo-4-hexenoyl-CoA  (cytosol)
   Genes: scaffold00006_20334_19495
   KEGG R08094; MetaNetX MNXR111673

82. 3-hydroxyacyl-CoA dehydratase (3-hydroxyoctadecanoyl-CoA) (rxn08413_c0), EC 4.2.1.17
   (S)-3-Hydroxyoctadecanoyl-CoA <-> H2O + (2E)-Octadecenoyl-CoA  (cytosol)
   Genes: scaffold00006_20334_19495 and scaffold00029_26663_27433

83. fatty-acid-CoA ligase (decanoate transport via vectoral Co-A coupling) (rxn08448_c0), EC 6.2.1.3
   ATP [cytosol] + CoA [cytosol] + H+ [extracellular space] + Decanoate [extracellular space] -> PPi [cytosol] + 2 H+ [cytosol] + AMP [cytosol] + Decanoyl-CoA [cytosol]

84. fatty-acid-CoA ligase (dodecanoate transport via vectoral Co-A coupling) (rxn08449_c0), EC 6.2.1.3
   ATP [cytosol] + CoA [cytosol] + H+ [extracellular space] + ddca [extracellular space] -> PPi [cytosol] + 2 H+ [cytosol] + AMP [cytosol] + Lauroyl-CoA [cytosol]

85. fatty-acid-CoA ligase (tetradecanoate transport via vectoral Co-A coupling) (rxn08450_c0), EC 6.2.1.3
   ATP [cytosol] + CoA [cytosol] + H+ [extracellular space] + Myristic acid [extracellular space] -> PPi [cytosol] + 2 H+ [cytosol] + AMP [cytosol] + Myristoyl-CoA [cytosol]

86. fatty-acid-CoA ligase (tetradecenoate transport via vectoral Co-A coupling) (rxn08451_c0), EC 6.2.1.3
   ATP [cytosol] + CoA [cytosol] + H+ [extracellular space] + tetradecenoate [extracellular space] -> PPi [cytosol] + H+ [cytosol] + AMP [cytosol] + Tetradecenoyl-CoA [cytosol]

87. tetradecenoyl-coa cis-trans isomerization (rxn09288_c0), EC 5.3.3.8
   Tetradecenoyl-CoA -> H+ + (2E)-Tetradecenoyl-CoA  (cytosol)
   Genes: scaffold00006_20334_19495

88. fatty-acid-CoA ligase (hexadecanoate transport via vectoral Co-A coupling) (rxn08452_c0), EC 6.2.1.3
   ATP [cytosol] + CoA [cytosol] + H+ [extracellular space] + Palmitate [extracellular space] -> PPi [cytosol] + 2 H+ [cytosol] + AMP [cytosol] + Palmitoyl-CoA [cytosol]

89. fatty-acid-CoA ligase (hexadecenoate transport via vectoral Co-A coupling) (rxn08453_c0), EC 6.2.1.3
   ATP [cytosol] + CoA [cytosol] + H+ [extracellular space] + hexadecenoate [extracellular space] -> PPi [cytosol] + H+ [cytosol] + AMP [cytosol] + Hexadecenoyl-CoA [cytosol]

90. hexadecenoyl-coa cis-trans isomerization (rxn08706_c0), EC 5.3.3.8
   Hexadecenoyl-CoA -> H+ + (2E)-Hexadecenoyl-CoA  (cytosol)
   Genes: scaffold00006_20334_19495

91. fatty-acid-CoA ligase (octadecanoate transport via vectoral Co-A coupling) (rxn08454_c0), EC 6.2.1.3
   ATP [cytosol] + CoA [cytosol] + H+ [extracellular space] + ocdca [extracellular space] -> PPi [cytosol] + 2 H+ [cytosol] + AMP [cytosol] + strcoa [cytosol]

92. fatty-acid-CoA ligase (octadecenoate transport via vectoral Co-A coupling) (rxn08455_c0), EC 6.2.1.3
   ATP [cytosol] + CoA [cytosol] + H+ [extracellular space] + octadecenoate [extracellular space] -> PPi [cytosol] + H+ [cytosol] + AMP [cytosol] + Octadecenoyl-CoA [cytosol]

93. Octadecenoyl-coa cis-trans isomerization (rxn09038_c0), EC 5.3.3.8
   Octadecenoyl-CoA -> (2E)-Octadecenoyl-CoA  (cytosol)
   Genes: scaffold00006_20334_19495

94. fatty-acid-CoA ligase (hexanoate transport via vectoral Co-A coupling) (rxn08456_c0), EC 6.2.1.3
   ATP [cytosol] + CoA [cytosol] + H+ [extracellular space] + Hexanoate [extracellular space] -> PPi [cytosol] + 2 H+ [cytosol] + AMP [cytosol] + Hexanoyl-CoA [cytosol]

95. fatty-acid-CoA ligase (octanoate transport via vectoral Co-A coupling) (rxn08457_c0), EC 6.2.1.3
   ATP [cytosol] + CoA [cytosol] + H+ [extracellular space] + octanoate [extracellular space] -> PPi [cytosol] + 2 H+ [cytosol] + AMP [cytosol] + Octanoyl-CoA [cytosol]

96. 3-hydroxyacyl-CoA dehydrogenase (3-oxooctadecanoyl-CoA) (rxn08700_c0), EC 1.1.1.35
   NAD + (S)-3-Hydroxyoctadecanoyl-CoA -> H+ + NADH + 3-Oxostearoyl-CoA  (cytosol)
   Genes: scaffold00006_20334_19495

97. 3-ketoacyl-CoA thiolase (rxn08767_c0), EC 2.3.1.16
   CoA + 3-Oxostearoyl-CoA -> H+ + Acetyl-CoA + Palmitoyl-CoA  (cytosol)
   Genes: scaffold00006_21647_20463

98. octanoyl-CoA ligase (rxn09444_c0), EC 6.2.1.3
   ATP + CoA + octanoate -> PPi + H+ + AMP + Octanoyl-CoA  (cytosol)
   MetaNetX MNXR99205

99. fatty-acid--CoA ligase (octadecynoate) (rxn09447_c0), EC 6.2.1.3
   ATP + CoA + octadecynoate -> PPi + AMP + Octadecynoyl-CoA  (cytosol)

100. acyl-coenzyme A ligase (rxn09449_c0), EC 6.2.1.3
   ATP + CoA + ocdca -> PPi + H+ + AMP + strcoa  (cytosol)
   MetaNetX MNXR99164

101. acyl-coenzyme A ligase (rxn09452_c0), EC 6.2.1.3
   ATP + CoA + ddca -> PPi + H+ + AMP + Lauroyl-CoA  (cytosol)
   MetaNetX MNXR120051

102. fatty-acid--CoA ligase (decanoate), peroxisomal (rxn09453_c0), EC 6.2.1.3
   ATP + CoA + Decanoate -> PPi + H+ + AMP + Decanoyl-CoA  (cytosol)
   MetaNetX MNXR118203

103. fatty-acid--CoA ligase (Iso-C16:1) (rxn10019_c0), EC 6.2.1.3
   ATP + CoA + Fatty acid (Iso-C16:1) <-> PPi + H+ + AMP + Iso-C16:1 CoA  (cytosol)

104. fatty-acid--CoA ligase (anteiso-C17:1) (rxn10020_c0), EC 6.2.1.3
   ATP + CoA + Fatty acid (Anteiso-C17:1) <-> PPi + H+ + AMP + Anteiso-C17:1 CoA  (cytosol)

105. fatty-acid--CoA ligase (Iso-C17:1) (rxn10021_c0), EC 6.2.1.3
   ATP + CoA + Fatty acid (Iso-C17:1) <-> PPi + H+ + AMP + Iso-C17:1 CoA  (cytosol)

106. fatty-acid--CoA ligase (Iso-C14:0) (rxn10404_c0), EC 6.2.1.3
   ATP + CoA + fa1 -> PPi + AMP + Iso-C14:0 CoA  (cytosol)

107. fatty-acid--CoA ligase (anteiso-C15:0) (rxn10405_c0), EC 6.2.1.3
   ATP + CoA + fa4 -> PPi + AMP + Anteiso-C15:0 CoA  (cytosol)

108. fatty-acid--CoA ligase (Iso-C15:0) (rxn10406_c0), EC 6.2.1.3
   ATP + CoA + fa3 -> PPi + AMP + Iso-C15:0 CoA  (cytosol)

109. fatty-acid--CoA ligase (Iso-C16:0) (rxn10407_c0), EC 6.2.1.3
   ATP + CoA + fa6 -> PPi + AMP + Iso-C16:0 CoA  (cytosol)

110. fatty-acid--CoA ligase (Iso-C17:0) (rxn10409_c0), EC 6.2.1.3
   ATP + CoA + fa11 -> PPi + AMP + Iso-C17:0 CoA  (cytosol)

111. acyl coa transferase (c18:1(c9)) (rxn12282_c0), EC 6.2.1.3
   ATP + CoA + Oleate -> PPi + H+ + AMP + cis-octadec-9-enoyl-coa  (cytosol)
   MetaNetX MNXR122919

112. 3-Hydroxy-2-methylpropanoate:NAD+ oxidoreductase (rxn15510_c0), EC 1.1.1.35
   NAD + (2R)-3-hydroxy-2-methylpropanoate <-> H+ + NADH + (2S)-2-methyl-3-oxopropanoate  (cytosol)
   Genes: scaffold00006_20334_19495